One subsystem of MegaModel for ASV00001;seqs=10697401;samples=1978 from 2 members (ModelSEED/MicrobiomeNotebooks), a genome-scale metabolic model of an organism or community that the file does not name: 19 reactions and 31 genes.
The model file names no subsystems; reactions are grouped by the subsystem or pathway that their identifiers have in BiGG, VMH, KEGG or MetaCyc, so a group may be only a fragment of its pathway.

reaction | equation | compartment | EC | gene rule | PMID
Adenylosuccinate Synthase | L-aspartate + IMP + GTP → N6-(1,2-Dicarboxyethyl)-AMP + GDP + 2 proton + hydrogenphosphate | cytosol | 6.3.4.4 | ADH70_RS13225 | -
adenylsuccinate lyase | N6-(1,2-Dicarboxyethyl)-AMP ⇌ Fumarate + AMP | cytosol | 4.3.2.2 | ADH70_RS13245 | -
adenylosuccinate lyase | (S)-2-[5-Amino-1-(5-phospho-D-ribosyl)imidazole-4-carboxamido]succinate ⇌ 5-Amino-1-(5-Phospho-D-ribosyl)imidazole-4-carboxamide + Fumarate | cytosol | 4.3.2.2 | ADH70_RS13245 | -
Phosphoribosylaminoimidazolecarboxamide Formyltransferase | 10-Formyltetrahydrofolate + 5-Amino-1-(5-Phospho-D-ribosyl)imidazole-4-carboxamide ⇌ 5-Formamido-1-(5-phospho-D-ribosyl)imidazole-4-carboxamide + 5,6,7,8-Tetrahydrofolate | cytosol | 2.1.2.3 | ADH70_RS11605 and ADH70_RS11605 | -
IMP Cyclohydrolase | Water + IMP ⇌ 5-Formamido-1-(5-phospho-D-ribosyl)imidazole-4-carboxamide | cytosol | 2.1.2.3, 3.5.4.10 | ADH70_RS11605 and ADH70_RS11605 | -
aspartate carbamoyltransferase | Carbamoyl phosphate + L-aspartate → N-Carbamoyl-L-aspartate + proton + hydrogenphosphate | cytosol | 2.1.3.2 | ADH70_RS03235 or ADH70_RS03240 | -
Dihydroorotase | (S)-dihydroorotate + Water ⇌ N-Carbamoyl-L-aspartate + proton | cytosol | 3.5.2.3 | ADH70_RS09485 | -
CTP Synthase (Glutamine) | ATP + L-glutamine + Water + UTP → ADP + CTP + L-glutamate + 2 proton + hydrogenphosphate | cytosol | 6.3.4.2 | ADH70_RS18705 | -
dihydoorotic acid dehydrogenase (quinone8) | (S)-dihydroorotate + Ubiquinone-8 → Orotate + Ubiquinol-8 | cytosol | 1.3.5.2 | ADH70_RS09475 and ADH70_RS09470 | -
dihydroorotic acid (menaquinone-8) | Menaquinone 8 + (S)-dihydroorotate → Menaquinol 8 + Orotate | cytosol | 1.3.5.2 | ADH70_RS09470 and ADH70_RS09475 | -
Glutamine Phosphoribosyldiphosphate Amidotransferase | L-glutamine + Water + 5-Phospho-alpha-D-ribose 1-diphosphate → 5-Phospho-beta-D-ribosylamine + L-glutamate + Diphosphate | cytosol | 2.4.2.14 | ADH70_RS18685 or ADH70_RS11550 | -
IMP Dehydrogenase | Water + IMP + Nicotinamide adenine dinucleotide → proton + Nicotinamide adenine dinucleotide - reduced + Xanthosine 5-phosphate | cytosol | 1.1.1.205 | ADH70_RS00595 or ADH70_RS13495 or ADH70_RS02575 | -
GMP Synthase | Xanthosine 5-phosphate + ATP + L-glutamine + Water → AMP + L-glutamate + GMP + 2 proton + Diphosphate | cytosol | 6.3.5.2 | ADH70_RS11640 or ADH70_RS20715 or ADH70_RS20700 | -
guanylate kinase (GMPdATP) | dATP + GMP ⇌ dADP + GDP | cytosol | 2.7.4.8 | ADH70_RS06245 or ADH70_RS19135 | -
Orotidine-5-Phosphate Decarboxylase | Orotidine 5-phosphate + proton → Carbon dioxide + UMP | cytosol | 4.1.1.23 | ADH70_RS09480 | -
phosphoribosylaminoimidazolesuccinocarboxamide synthase | 5-amino-1-(5-phospho-D-ribosyl)imidazole-4-carboxylate + L-aspartate + ATP → (S)-2-[5-Amino-1-(5-phospho-D-ribosyl)imidazole-4-carboxamido]succinate + ADP + proton + hydrogenphosphate | cytosol | 6.3.2.6 | ADH70_RS13250 | -
Phosphoribosylformylglycinamidine Synthase | ATP + N2-Formyl-N1-(5-phospho-D-ribosyl)glycinamide + L-glutamine + Water → ADP + 2-(Formamido)-N1-(5-phospho-D-ribosyl)acetamidine + L-glutamate + proton + hydrogenphosphate | cytosol | 6.3.5.3 | ADH70_RS11420 and ADH70_RS11420 and unknown gene | -
phosphoribosylaminoimidazole synthase | 2-(Formamido)-N1-(5-phospho-D-ribosyl)acetamidine + ATP → ADP + 5-amino-1-(5-phospho-D-ribosyl)imidazole + 2 proton + hydrogenphosphate | cytosol | 6.3.3.1 | ADH70_RS09435 | -
yUMP synthetase | alpha-D-Ribose 5-phosphate + uracil ⇌ Pseudouridine 5-phosphate + Water | cytosol | 4.2.1.70 | ((ADH70_RS09525 or ADH70_RS08510) and ADH70_RS10125) or (unknown gene and ADH70_RS04490 and ADH70_RS04515 and (ADH70_RS05190 or ADH70_RS07640 or ADH70_RS10840) and unknown genes | -

Genes: ADH70_RS13245, ADH70_RS13225, ADH70_RS11605, ADH70_RS03235, ADH70_RS03240, ADH70_RS18705, ADH70_RS09475, ADH70_RS09470, ADH70_RS09485, ADH70_RS06245, ADH70_RS19135, ADH70_RS18685, ADH70_RS11550, ADH70_RS11640, ADH70_RS20715, ADH70_RS20700, ADH70_RS00595, ADH70_RS13495, ADH70_RS02575, ADH70_RS09480, ADH70_RS09435, ADH70_RS13250, ADH70_RS11420, ADH70_RS09525, ADH70_RS08510, ADH70_RS10125, ADH70_RS04490, ADH70_RS04515, ADH70_RS05190, ADH70_RS07640, ADH70_RS10840

Subsystem: Purine and Pyrimidine Biosynthesis